Organism: Homo sapiens
Category: Metabolic

## Summary
A triglyceride (TG, triacylglycerol, TAG, or triacylglyceride) is an ester derived from glycerol and three fatty acids. Triglycerides are the main constituents of body fat in humans and other animals, as well as vegetable fat. They are also present in the blood to enable the bidirectional transference of adipose fat and blood glucose from the liver, and are a major component of human skin oils. (Wikipedia) De novo biosynthesis of triglycerides is also known as the phosphatidic acid pathway, and it is mainly associated with the liver and adipose tissue. All membrane-localized enzymes are coloured dark green in the image. First, dihydroxyacetone phosphate (or glycerone phosphate) from glycolysis is used by the cytosolic enzyme glycerol-3-phosphate dehydrogenase [NAD(+)] to synthesize sn-glycerol 3-phosphate. Second, the mitochondrial outer membrane enzyme glycerol-3-phosphate acyltransferase esterifies an acyl-group to the sn-1 position of sn-glycerol 3-phosphate to form 1-acyl-sn-glycerol 3-phosphate (lysophosphatidic acid or LPA). The next three steps are localized to the endoplasmic reticulum membrane. The enzyme 1-acyl-sn-glycerol-3-phosphate acyltransferase converts LPA into phosphatidic acid (1,2-diacyl-sn-glycerol 3-phosphate) by esterifying an acyl-group to the sn-2 position of the glycerol backbone. Next, magnesium-dependent phosphatidate phosphatase catalyzes the conversion of phosphatidic acid into diacylglycerol. Last, the enzyme diacylglycerol O-acyltransferase synthesizes triacylglycerol from diacylglycerol and a fatty acyl-CoA.

## Proteins
Glycerol-3-phosphate acyltransferase 1, mitochondrial (GPAM, Q9HCL2); Glycerol-3-phosphate dehydrogenase [NAD(+)], cytoplasmic (GPD1, P21695); 1-acyl-sn-glycerol-3-phosphate acyltransferase alpha (AGPAT1, Q99943); Diacylglycerol O-acyltransferase 1 (DGAT1, O75907); Phosphatidate phosphatase LPIN1 (LPIN1, Q14693)

## Metabolites
Anteisotridecanoyl-CoA; Coenzyme A; DG(i-22:0/a-13:0/0:0); Dihydroxyacetone phosphate; Glycerol 3-phosphate; Hydrogen Ion; Isodocosanoyl-CoA; Isooctadecanoyl-CoA; LPA(i-22:0/0:0); NAD; NADH; PA(i-22:0/a-13:0); Phosphate; TG(i-22:0/a-13:0/i-18:0); Water

## Reactions
1. NADH + Dihydroxyacetone phosphate + Hydrogen Ion => NAD + Glycerol 3-phosphate; catalyst: Glycerol-3-phosphate dehydrogenase [NAD(+)], cytoplasmic (GPD1)
2. Isodocosanoyl-CoA + Glycerol 3-phosphate => Coenzyme A + LPA(i-22:0/0:0); catalyst: Glycerol-3-phosphate acyltransferase 1, mitochondrial (GPAM)
3. Anteisotridecanoyl-CoA + LPA(i-22:0/0:0) => Coenzyme A + PA(i-22:0/a-13:0); catalyst: 1-acyl-sn-glycerol-3-phosphate acyltransferase alpha (AGPAT1)
4. PA(i-22:0/a-13:0) + Water => DG(i-22:0/a-13:0/0:0) + Phosphate; catalyst: Phosphatidate phosphatase LPIN1 (LPIN1)
5. Isooctadecanoyl-CoA + DG(i-22:0/a-13:0/0:0) => Coenzyme A + TG(i-22:0/a-13:0/i-18:0); catalyst: Diacylglycerol O-acyltransferase 1 (DGAT1)

## Linked pathways
Glycolysis via Dihydroxyacetone phosphate

## References
PMID 18238778, PMID 21873652, PMID 16214399, PMID 8944226, PMID 24549054, PMID 7772607, PMID 14702039, PMID 17974005

Pathway: De Novo Triacylglycerol Biosynthesis TG(i-22:0/a-13:0/i-18:0) (SMP0041980, PW042884)